A KEGG organism pathway
Organism: Psychrobacter sp. KH172YL61 (Prokaryotes > Bacteria > other Gammaproteobacteria > Psychrobacter)
Genes are placed on KEGG's reference pathway by orthology. The organism may not use every step.

Reaction sequence 1 (genes listed for only part of it)
1) Palmitoyl-CoA => trans-Hexadec-2-enoyl-CoA. Palmitoyl-CoA + FAD <=> trans-Hexadec-2-enoyl-CoA + FADH2 (R01279, EC 1.3.8.7, 1.3.99.-). Catalysed by acyl-CoA dehydrogenase: acd (PKHYL_15110), PKHYL_22490; acyl-CoA dehydrogenase: PKHYL_34910.
2) trans-Hexadec-2-enoyl-CoA <=> (S)-3-Hydroxyhexadecanoyl-CoA. Reaction R04738. No gene is listed for this step.
3) (S)-3-Hydroxyhexadecanoyl-CoA <=> 3-Oxopalmitoyl-CoA. Reaction R04737. No gene is listed for this step.
4) 3-Oxopalmitoyl-CoA <=> Tetradecanoyl-CoA + Acetyl-CoA. Tetradecanoyl-CoA + Acetyl-CoA <=> CoA + 3-Oxopalmitoyl-CoA (R03991, EC 2.3.1.16). Catalysed by acetyl-CoA acyltransferase: fadA_2 (PKHYL_36500).
5) Tetradecanoyl-CoA => trans-Tetradec-2-enoyl-CoA. Tetradecanoyl-CoA + FAD <=> trans-Tetradec-2-enoyl-CoA + FADH2 (R03990, EC 1.3.8.7, 1.3.99.-). Catalysed by acyl-CoA dehydrogenase: acd, PKHYL_22490; acyl-CoA dehydrogenase: PKHYL_34910.
6) trans-Tetradec-2-enoyl-CoA <=> (S)-3-Hydroxytetradecanoyl-CoA. Reaction R04740. No gene is listed for this step.
7) (S)-3-Hydroxytetradecanoyl-CoA <=> 3-Oxotetradecanoyl-CoA. Reaction R04739. No gene is listed for this step.
8) 3-Oxotetradecanoyl-CoA <=> Lauroyl-CoA + Acetyl-CoA. Lauroyl-CoA + Acetyl-CoA <=> CoA + 3-Oxotetradecanoyl-CoA (R03858, EC 2.3.1.16). Catalysed by acetyl-CoA acyltransferase: fadA_2.
9) Lauroyl-CoA => 2-trans-Dodecenoyl-CoA. Lauroyl-CoA + FAD <=> 2-trans-Dodecenoyl-CoA + FADH2 (R03857, EC 1.3.8.7, 1.3.99.-). Catalysed by acyl-CoA dehydrogenase: acd, PKHYL_22490; acyl-CoA dehydrogenase: PKHYL_34910.
10) 2-trans-Dodecenoyl-CoA <=> (S)-3-Hydroxydodecanoyl-CoA. Reaction R04170. No gene is listed for this step.
11) (S)-3-Hydroxydodecanoyl-CoA <=> 3-Oxododecanoyl-CoA. Reaction R04741. No gene is listed for this step.
12) 3-Oxododecanoyl-CoA <=> Decanoyl-CoA + Acetyl-CoA. Decanoyl-CoA + Acetyl-CoA <=> CoA + 3-Oxododecanoyl-CoA (R04742, EC 2.3.1.16). Catalysed by acetyl-CoA acyltransferase: fadA_2.
13) Decanoyl-CoA => trans-Dec-2-enoyl-CoA. Decanoyl-CoA + FAD <=> trans-Dec-2-enoyl-CoA + FADH2 (R04754, EC 1.3.8.7, 1.3.99.-). Catalysed by acyl-CoA dehydrogenase: acd, PKHYL_22490; acyl-CoA dehydrogenase: PKHYL_34910.
14) trans-Dec-2-enoyl-CoA <=> (S)-Hydroxydecanoyl-CoA. Reaction R04744. No gene is listed for this step.
15) (S)-Hydroxydecanoyl-CoA <=> 3-Oxodecanoyl-CoA. Reaction R04743. No gene is listed for this step.
16) 3-Oxodecanoyl-CoA <=> Octanoyl-CoA + Acetyl-CoA. Octanoyl-CoA + Acetyl-CoA <=> CoA + 3-Oxodecanoyl-CoA (R03778, EC 2.3.1.16). Catalysed by acetyl-CoA acyltransferase: fadA_2.
17) Octanoyl-CoA => trans-Oct-2-enoyl-CoA. Octanoyl-CoA + FAD <=> trans-Oct-2-enoyl-CoA + FADH2 (R03777, EC 1.3.8.7, 1.3.99.-). Catalysed by acyl-CoA dehydrogenase: acd, PKHYL_22490; acyl-CoA dehydrogenase: PKHYL_34910.
18) trans-Oct-2-enoyl-CoA <=> (S)-3-Hydroxyoctanoyl-CoA. Reaction R04746. No gene is listed for this step.
19) (S)-3-Hydroxyoctanoyl-CoA <=> 3-Oxooctanoyl-CoA. Reaction R04745. No gene is listed for this step.
20) 3-Oxooctanoyl-CoA <=> Hexanoyl-CoA + Acetyl-CoA. Hexanoyl-CoA + Acetyl-CoA <=> CoA + 3-Oxooctanoyl-CoA (R04747, EC 2.3.1.16). Catalysed by acetyl-CoA acyltransferase: fadA_2.
21) Hexanoyl-CoA => trans-Hex-2-enoyl-CoA. Hexanoyl-CoA + FAD <=> trans-Hex-2-enoyl-CoA + FADH2 (R04751, EC 1.3.8.7, 1.3.99.-). Catalysed by acyl-CoA dehydrogenase: acd, PKHYL_22490; acyl-CoA dehydrogenase: PKHYL_34910.
22) trans-Hex-2-enoyl-CoA <=> (S)-Hydroxyhexanoyl-CoA. Reaction R04749. No gene is listed for this step.
23) (S)-Hydroxyhexanoyl-CoA <=> 3-Oxohexanoyl-CoA. Reaction R04748. No gene is listed for this step.
24) 3-Oxohexanoyl-CoA <=> Butanoyl-CoA + Acetyl-CoA. Acetyl-CoA + Butanoyl-CoA <=> CoA + 3-Oxohexanoyl-CoA (R01177, EC 2.3.1.16, 2.3.1.9). Catalysed by acetyl-CoA C-acetyltransferase: PKHYL_04480, fadA_1 (PKHYL_15130); acetyl-CoA acyltransferase: fadA_2.
25) Butanoyl-CoA => Crotonoyl-CoA. Butanoyl-CoA + FAD <=> FADH2 + Crotonoyl-CoA (R01175, EC 1.3.8.7, 1.3.99.-). Catalysed by acyl-CoA dehydrogenase: acd, PKHYL_22490; acyl-CoA dehydrogenase: PKHYL_34910.
26) Crotonoyl-CoA <=> (S)-3-Hydroxybutanoyl-CoA. Reaction R03026. No gene is listed for this step.
27) (S)-3-Hydroxybutanoyl-CoA <=> Acetoacetyl-CoA. Reaction R01975. No gene is listed for this step.
28) Acetoacetyl-CoA <=> Acetyl-CoA. 2 Acetyl-CoA <=> CoA + Acetoacetyl-CoA (R00238, EC 2.3.1.16, 2.3.1.9). Catalysed by acetyl-CoA C-acetyltransferase: PKHYL_04480, fadA_1; acetyl-CoA acyltransferase: fadA_2.

Further reactions
  Hexadecanoic acid <=> Palmitoyl-CoA. ATP + Hexadecanoic acid + CoA <=> AMP + Palmitoyl-CoA + Diphosphate (R01280, EC 6.2.1.3). Catalysed by long-chain-fatty-acid---CoA ligase: fadD_1 (PKHYL_22420), PKHYL_22440, fadD_2 (PKHYL_35400).
  Glutaryl-CoA => Crotonoyl-CoA. Glutaryl-CoA + FAD <=> FADH2 + Crotonoyl-CoA + CO2 (R02487, EC 1.3.8.6). Catalysed by glutaryl-CoA dehydrogenase: PKHYL_14300.
  Primary alcohol <=> Aldehyde. Primary alcohol + NAD+ <=> Aldehyde + NADH + H+ (R00623, EC 1.1.1.1). Catalysed by S-(hydroxymethyl)glutathione dehydrogenase / alcohol dehydrogenase: frmA (PKHYL_08260); alcohol dehydrogenase, propanol-preferring: adhA (PKHYL_09730).
  Aldehyde <=> Fatty acid. Aldehyde + NAD+ + H2O <=> Fatty acid + NADH + H+ (R00631, EC 1.2.1.3). Catalysed by aldehyde dehydrogenase (NAD+): PKHYL_17100.
  Oxidized rubredoxin => Reduced rubredoxin. 2 Reduced rubredoxin + NAD+ + H+ <=> 2 Oxidized rubredoxin + NADH (R02000, EC 1.18.1.1). Catalysed by rubredoxin---NAD+ reductase: PKHYL_05480.

Name of this pathway: Fatty acid degradation - Psychrobacter sp. KH172YL61
KEGG pathway pky00071
Class: Metabolism > Lipid metabolism

Modules complete in this genome
  beta-Oxidation, acyl-CoA synthesis (M00086)
